# De Novo Triacylglycerol Biosynthesis TG(20:0/21:0/i-20:0) (SMP0109244, PW110287)

Organism: Bos taurus
Category: Metabolic

## Steps
1. NADH + Dihydroxyacetone phosphate + Hydrogen Ion => NAD + Glycerol 3-phosphate; catalysed by Glycerol-3-phosphate dehydrogenase [NAD(+)], cytoplasmic (GPD1)
2. Eicosanoyl-CoA + Glycerol 3-phosphate => Coenzyme A + LPA(20:0/0:0); catalysed by Dihydroxyacetone phosphate acyltransferase (GNPAT)
3. Transport: LPA(20:0/0:0) [Mitochondrial Outer Membrane] => LPA(20:0/0:0) [Endoplasmic Reticulum Membrane]
4. LPA(20:0/0:0) + Heneicosanoyl-CoA => Coenzyme A + PA(20:0/21:0); catalysed by 1-acyl-sn-glycerol-3-phosphate acyltransferase alpha (AGPAT1)
5. Water + PA(20:0/21:0) => DG(20:0/21:0/0:0) + Phosphate; catalysed by Lipin 1 (LPIN1)
6. Isoeicosanoyl-CoA + DG(20:0/21:0/0:0) => Coenzyme A + TG(20:0/21:0/i-20:0); catalysed by Diacylglycerol O-acyltransferase 1 (DGAT1)

## Linked pathways
Glycolysis via Dihydroxyacetone phosphate

## Proteins
Glycerol-3-phosphate dehydrogenase [NAD(+)], cytoplasmic (GPD1, Q5EA88); Dihydroxyacetone phosphate acyltransferase (GNPAT, A4IF87); Lipin 1 (LPIN1, E1BPE8); Diacylglycerol O-acyltransferase 1 (DGAT1, Q8MK44); 1-acyl-sn-glycerol-3-phosphate acyltransferase alpha (AGPAT1, Q95JH2)

## Metabolites
Coenzyme A; DG(20:0/21:0/0:0); Dihydroxyacetone phosphate; Eicosanoyl-CoA; Glycerol 3-phosphate; Heneicosanoyl-CoA; Hydrogen Ion; Isoeicosanoyl-CoA; LPA(20:0/0:0); NAD; NADH; PA(20:0/21:0); Phosphate; TG(20:0/21:0/i-20:0); Water

## Description
A triglyceride (TG, triacylglycerol, TAG, or triacylglyceride) is an ester derived from glycerol and three fatty acids. Triglycerides are the main constituents of body fat in humans and other animals, as well as vegetable fat. They are also present in the blood to enable the bidirectional transference of adipose fat and blood glucose from the liver, and are a major component of human skin oils (Wikipedia). De novo biosynthesis of triglycerides is also known as the phosphatidic acid pathway, and it is mainly associated with the liver and adipose tissue. All membrane-localized enzymes are coloured dark green in the image. First, dihydroxyacetone phosphate (or glycerone phosphate) from glycolysis is used by the cytosolic enzyme glycerol-3-phosphate dehydrogenase [NAD(+)] to synthesize sn-glycerol 3-phosphate. Second, the mitochondrial outer membrane enzyme glycerol-3-phosphate acyltransferase esterifies an acyl-group to the sn-1 position of sn-glycerol 3-phosphate to form 1-acyl-sn-glycerol 3-phosphate (lysophosphatidic acid or LPA). The next three steps are localized to the endoplasmic reticulum membrane. The enzyme 1-acyl-sn-glycerol-3-phosphate acyltransferase converts LPA into phosphatidic acid (1,2-diacyl-sn-glycerol 3-phosphate) by esterifying an acyl-group to the sn-2 position of the glycerol backbone. Next, magnesium-dependent phosphatidate phosphatase catalyzes the conversion of phosphatidic acid into diacylglycerol. Last, the enzyme diacylglycerol O-acyltransferase synthesizes triacylglycerol from diacylglycerol and a fatty acyl-CoA.